2014_05_23_model (marichards/methanococcus): Lipopolysaccharide biosynthesis
Organism: an organism or community that the file does not name
18 reactions and 4 genes.
The model file names no subsystems; reactions are grouped by the subsystem or pathway that their identifiers have in BiGG, VMH, KEGG or MetaCyc, so a group may be only a fragment of its pathway.

reaction | equation | compartment | EC | gene rule | PMID
rxn02331_c0: 2-Dehydro-3-deoxy-D-octonate-8-phosphate | H2O + Phosphoenolpyruvate + D-Arabinose5-phosphate -> H + Phosphate + 3-Deoxy-D-manno-octulosonate8-phosphate | cytosol | 2.5.1.55, 4.1.2.16 | - | -
rxn02404_c0: 3-Deoxy-D-manno-octulosonate-8-phosphate 8-phosphohydrolase | H2O + 3-Deoxy-D-manno-octulosonate8-phosphate -> H + Phosphate + KDO | cytosol | 3.1.3.45 | - | -
rxn02405_c0: CTP:3-deoxy-D-manno-octulosonate cytidylyltransferase | CTP + KDO -> PPi + CMP-KDO | cytosol | 2.7.7.38 | - | -
rxn03182_c0: 3-deoxy-D-manno-octulosonic acid transferase | Lipid_IVA + CMP-KDO -> CMP + KDO-lipid_IVA | cytosol | 2.4.99.12 | - | -
rxn03439_c0: 3-deoxy-D-manno-octulosonic acid transferase | KDO-lipid_IVA + CMP-KDO -> CMP + kdo2-lipid_iva | cytosol | 2.4.99.13 | - | -
rxn06865_c0: Endotoxin Synthesis (lauroyl transferase) | Dodecanoyl-ACP + kdo2-lipid_iva -> ACP + Lauroyl-KDO2-lipid_IVA | cytosol | 2.3.1.-, 2.3.1.241 | - | -
rxn06848_c0: Endotoxin Synthesis (myristoyl transferase) | Lauroyl-KDO2-lipid_IVA + Myristoyl-ACP -> ACP + kdo2-lipid_a | cytosol | 2.3.1.- | - | -
rxn06729_c0: (R)-3-Hydroxytetradecanoly-[acyl-carrier-protein]:UDP-N-acetyl- | UDP-N-acetylglucosamine + HMA -> ACP + UDP-3-O-beta-hydroxymyristoyl-N-acetylglucosamine | cytosol | 2.3.1.129 | mmp0350 | -
rxn03146_c0: UDP-3-O-acetylglucosamine deacetylase | H2O + UDP-3-O-beta-hydroxymyristoyl-N-acetylglucosamine -> Acetate + UDP-3-O-beta-hydroxymyristoyl-D-glucosamine | cytosol | 3.5.1.108 | - | -
rxn06723_c0: UDP-3-O-(3-hydroxymyristoyl)glucosamine acyltransferase | HMA + UDP-3-O-beta-hydroxymyristoyl-D-glucosamine -> H + ACP + UDP-2_3-bis3-hydroxytetradecanoylglucosamine | cytosol | 2.3.1.191 | - | -
rxn03130_c0: UDP-2,3-bis(3-hydroxytetradecanoyl)glucosamine diphosphatase | H2O + UDP-2_3-bis3-hydroxytetradecanoylglucosamine -> UMP + Lipid_X | cytosol | 3.6.1.54 | - | -
rxn03159_c0: UDP-2,3-bis(3-hydroxytetradecanoyl)-beta-D-glucosamine:2,3-bis-(3- | Lipid_X + UDP-2_3-bis3-hydroxytetradecanoylglucosamine -> UDP + Lipid_A_disaccharide | cytosol | 2.4.1.182 | - | -
rxn03181_c0: ATP:2,3,2',3'-tetrakis(3-hydroxytetradecanoyl)-D-glucosaminyl-beta- | ATP + Lipid_A_disaccharide -> ADP + Lipid_IVA | cytosol | 2.7.1.130 | - | -
rxn03917_c0: sedoheptulose 7-phosphate isomerase | Sedoheptulose7-phosphate -> D-Glycero-D-manno-heptose7-phosphate | cytosol | 5.3.1.28 | - | -
rxn03918_c0: D-glycero-D-manno-heptose 7-phosphate kinase | ATP + D-Glycero-D-manno-heptose7-phosphate -> ADP + D-Glycero-D-manno-heptose1-7-bisphosphate | cytosol | 2.7.1.167 | - | -
rxn03919_c0: D-glycero-D-manno-heptose 1,7-bisphosphate phosphatase | H2O + D-Glycero-D-manno-heptose1-7-bisphosphate -> H + Phosphate + D-Glycero-D-manno-heptose1-phosphate | cytosol | 3.1.3.82 | mmp0359 and mmp01170 and mmp0590 | -
rxn03916_c0: D-glycero-D-manno-hepose 1-phosphate adenyltransferase | ATP + D-Glycero-D-manno-heptose1-phosphate -> PPi + ADP-D-glycero-D-manno-heptose | cytosol | 2.7.7.70 | - | -
rxn03511_c0: ADP-D-glycero-D-manno-heptose 6-epimerase | ADP-D-glycero-D-manno-heptose -> ADP-L-glycero-D-manno-heptose | cytosol | 5.1.3.20 | - | -

Genes: mmp0359, mmp01170, mmp0590, mmp0350